Glycerolipid metabolism in Gardnerella vaginalis
Subsystem of 2702.502 (emmamglass/bacterialvaginosis_interactions), a genome-scale metabolic model of Gardnerella vaginalis. It holds 4 reactions and 6 genes.
The model file names no subsystems; reactions are grouped by the subsystem or pathway that their identifiers have in BiGG, VMH, KEGG or MetaCyc, so a group may be only a fragment of its pathway.
Gene identifiers with a prefix, such as gom:D7316_01316, appear to be sequence matches in KEGG and can belong to other species.

1. Sn-Glycerol-3-Phosphate Phosphohydrolase, EC 3.1.3.21
   Glycerol-3-phosphate + H2O → Glycerol + Phosphate  (cytosol)
   Genes: gom:D7316_01316 or gva:HMPREF0424_0678

2. Phosphatidylglycerol:Membrane-Derived-Oligosaccharide-D-Glucose Glycerophosphotransferase, EC 2.7.8.20
   Diglucosyl-diacylglycerol + Phosphatidylglycerol ⇌ Glycerophosphoglycoglycerolipid + 1,2-Diacyl-sn-glycerol  (cytosol)
   Genes: ctet:BN906_02139

3. ATP:1,2-diacylglycerol 3-phosphotransferase, EC 2.7.1.107
   1,2-Diacyl-sn-glycerol + ATP ⇌ 1,2-diacyl-sn-glycerol 3-phosphate + ADP + H+  (cytosol)
   Genes: apr:Apre_0330 or bado:BBMN23_0398

4. UDPglucose:1,2-diacylglycerol 3-D-glucosyltransferase, EC 2.4.1.157, 2.4.1.336
   UDP-glucose + 1,2-Diacyl-sn-glycerol ⇌ Glcbeta1->3acyl2Gro + UDP  (cytosol)
   Genes: gvg:HMPREF0421_20434